Pentose and glucuronate interconversions - Francisella tularensis subsp. holarctica 425
KEGG pathway ftz00040
Organism: Francisella tularensis subsp. holarctica 425 (Prokaryotes > Bacteria > other Gammaproteobacteria > Francisella)
Genes are placed on KEGG's reference pathway by orthology. The organism may not use every step.
Class: Metabolism > Carbohydrate metabolism

Reactions:
* D-Glucose 1-phosphate => UDP-glucose. UTP + D-Glucose 1-phosphate <=> Diphosphate + UDP-glucose (R00289, EC 2.7.7.9). Catalysed by UTP--glucose-1-phosphate uridylyltransferase: galU (CH68_1467).
* D-Ribulose 5-phosphate <=> D-Xylulose 5-phosphate (R01529, EC 5.1.3.1). Catalysed by ribulose-phosphate 3-epimerase: rpe (CH68_1560).

Compounds on the reference map, across all species:
Pyruvate; 2-Oxoglutarate; UDP-glucose; D-Glucose 1-phosphate; Glycerone phosphate; Glycerol; UDP-glucuronate; D-Xylose; D-Glucuronate; D-Ribulose 5-phosphate; 2-Dehydro-3-deoxy-D-gluconate; D-Arabinose; D-Xylulose 5-phosphate; L-Arabinose; Glycolaldehyde; D-Ribulose; D-Xylulose; L-Xylulose; D-Galacturonate; Xylitol; 2,5-Dioxopentanoate; Pectate; Ribitol; D-Lyxose; D-Xylonate; L-Ribulose; D-Mannonate; L-Arabitol; D-Tagaturonate; 3-Dehydro-L-gulonate; Pectin; CDP-ribitol; L-Gulonate; D-Altronate; D-Fructuronate; D-Ribitol 5-phosphate; L-Ribulose 5-phosphate; L-Lyxose; D-Arabitol; D-Xylonolactone; Digalacturonate; L-Glyceraldehyde; D-Xylono-1,4-lactone; beta-D-Glucuronoside; L-Xylulose 5-phosphate; 2-Dehydro-3-deoxy-D-xylonate; 5-Dehydro-4-deoxy-D-glucuronate; (4S)-4,6-Dihydroxy-2,5-dioxohexanoate; (4R,5S)-4,5,6-Trihydroxy-2,3-dioxohexanoate; D-Glucuronate 1-phosphate; L-Xylonate; L-Lyxonate; 4-(4-Deoxy-alpha-D-gluc-4-enuronosyl)-D-galacturonate; L-Xylulose 1-phosphate; 3-Dehydro-L-gulonate 6-phosphate; L-Galactonate; 2-Dehydro-3-deoxy-L-galactonate; 3,6-Anhydro-alpha-L-galactopyranose; 3,6-Anhydro-L-galactonate; D-Ribulose 1-phosphate; 4-Deoxy-L-threo-hex-4-enopyranuronate

Related pathways:
* Glycolysis / Gluconeogenesis; Citrate cycle (TCA cycle); Pentose phosphate pathway; Galactose metabolism; Amino sugar and nucleotide sugar metabolism; Glycerolipid metabolism; Inositol phosphate metabolism; Riboflavin metabolism
